FRUCTOSE AND MANNOSE METABOLISM in an organism or community that the file does not name
Subsystem of reduced_model_S20 (LewisLabUCSD/iCHO3K), a genome-scale metabolic model of an organism or community that the file does not name. It holds 21 reactions and 29 genes.

1. Fucokinase (FK), EC 2.7.1.52
   atp c10h12n5o13p3 + l-fucose -> H+ + adp c10h12n5o10p2 + l-fucose 1-phosphate  (cytosol)
   Genes: Fcsk

2. fucose-1-phosphate guanylyltransferase (F1PGT), EC 2.7.7.30
   H+ + gtp c10h12n5o14p3 + l-fucose 1-phosphate <-> diphosphate + gdp-l-fucose  (cytosol)
   Genes: Fpgt

3. hexokinase (D-mannose:ATP) (HEX4), EC 2.7.1.1, 2.7.1.7
   atp c10h12n5o13p3 + d-mannose -> H+ + adp c10h12n5o10p2 + d-mannose 6-phosphate  (cytosol)
   Genes: Gck or Hk1 or Hk2 or Hk3 or Hkdc1

4. mannose-6-phosphate isomerase (MAN6PI), EC 5.3.1.8
   d-mannose 6-phosphate <-> d-fructose 6-phosphate  (cytosol)
   Genes: Mpi

5. phosphofructokinase (UTP-dependent) (r0191)
   Uridine 5'-triphosphate + d-fructose 6-phosphate -> H+ + d-fructose 1,6-bisphosphate + udp c9h11n2o12p2  (cytosol)
   Genes: Pfkp or Pfkl or Pfkm or (Pfkp and Pfkl) or (Pfkp and Pfkm) or (Pfkm and Pfkl)

6. 6-phosphofructo-2-kinase (PFK26), EC 2.7.1.105
   atp c10h12n5o13p3 + d-fructose 6-phosphate -> H+ + adp c10h12n5o10p2 + d fructose 2 6 bisphosphate c6h10o12p2  (cytosol)
   Genes: Pfkfb1 or Pfkfb3 or Pfkfb4 or Pfkfb2

7. Fructose-2,6-bisphosphate 2-phosphatase (FBP26), EC 3.1.3.46
   h2o + d fructose 2 6 bisphosphate c6h10o12p2 -> phosphate + d-fructose 6-phosphate  (cytosol)
   Genes: Pfkfb1 or Pfkfb3 or Pfkfb4 or Pfkfb2 or Tigar

8. phosphomannomutase (PMANM), EC 5.4.2.8
   d-mannose 1-phosphate <-> d-mannose 6-phosphate  (cytosol)
   Genes: Pmm2 or Pmm1

9. mannose-1-phosphate guanylyltransferase (GDP) (MAN1PT2), EC 2.7.7.22
   H+ + gdp c10h12n5o11p2 + d-mannose 1-phosphate -> phosphate + gdp-d-mannose  (cytosol)
   Genes: Gmppa or Gmppb

10. GDP-D-mannose dehydratase (GMAND), EC 4.2.1.47
   gdp-d-mannose -> h2o + gdp-4-dehydro-6-deoxy-d-mannose  (cytosol)
   Genes: Gmds

11. GTP:alpha-D-mannose-1-phosphate guanylyltransferase Fructose and mannose metabolism EC:2.7.7.13 (r0208)
   H+ + gtp c10h12n5o14p3 + d-mannose 1-phosphate -> diphosphate + gdp-d-mannose  (cytosol)
   Genes: Gmppa or Gmppb

12. Glycolysis / Glyconeogenesis EC:2.7.1.1 (r0360)
   itp c10h11n4o14p3 + d-mannose -> H+ + idp c10h11n4o11p2 + d-mannose 6-phosphate  (cytosol)
   Genes: Hk1 or Hk2 or Hk3

13. Glycolysis / Glyconeogenesis EC:2.7.1.1 (r0361)
   datp c10h12n5o12p3 + d-mannose -> H+ + dadp c10h12n5o9p2 + d-mannose 6-phosphate  (cytosol)
   Genes: Hk1 or Hk2 or Hk3

14. D-sorbitol reductase (SBTR), EC 1.1.1.19, 1.1.1.2, 1.1.1.21
   H+ + NADPH + d-glucose -> NADP+ + Sorbitol  (cytosol)
   Genes: Akr1a1 or Akr1b1

15. D-sorbitol dehydrogenase (D-fructose producing) (SBTD_D2), EC 1.1.1.14, 1.1.1.15
   NAD+ + Sorbitol -> H+ + NADH + d-fructose  (cytosol)
   Genes: Sord

16. hexokinase (D-fructose:ATP) (HEX7), EC 2.7.1.1, 2.7.1.4
   atp c10h12n5o13p3 + d-fructose -> H+ + adp c10h12n5o10p2 + d-fructose 6-phosphate  (cytosol)
   Genes: Gck or Hk1 or Hk2 or Hk3 or Hkdc1

17. ketohexokinase (KHK), EC 2.7.1.3
   atp c10h12n5o13p3 + d-fructose -> H+ + adp c10h12n5o10p2 + d-fructose 1-phosphate  (cytosol)
   Genes: Khk

18. D-Fructose 1-phosphate D-glyceraldehyde-3-phosphate-lyase (FBA2), EC 4.1.2.13
   d-fructose 1-phosphate <-> dihydroxyacetone phosphate + d-glyceraldehyde  (cytosol)
   Genes: Aldoa or Aldob or Aldoc

19. triokinase (TRIOK), EC 2.7.1.28
   atp c10h12n5o13p3 + d-glyceraldehyde -> H+ + adp c10h12n5o10p2 + glyceraldehyde 3-phosphate  (cytosol)
   Genes: Tkfc

20. Glycolysis / Glyconeogenesis EC:2.7.1.1 (r0357)
   itp c10h11n4o14p3 + d-fructose -> H+ + d-fructose 6-phosphate + idp c10h11n4o11p2  (cytosol)
   Genes: Hk1 or Hk2 or Hk3

21. Glycolysis / Glyconeogenesis EC:2.7.1.1 (r0358)
   datp c10h12n5o12p3 + d-fructose -> H+ + d-fructose 6-phosphate + dadp c10h12n5o9p2  (cytosol)
   Genes: Hk1 or Hk2 or Hk3

Genes: Pfkp, Pfkl, Pfkm, Fpgt, Aldoa, Aldob, Aldoc, Pfkfb1, Pfkfb3, Pfkfb4, Pfkfb2, Tigar, Fcsk, Gmds, Gck, Hk1, Hk2, Hk3, Hkdc1, Khk, Gmppa, Gmppb, Mpi, Pmm2, Pmm1, Sord, Akr1a1, Akr1b1, Tkfc